De Novo Triacylglycerol Biosynthesis TG(a-25:0/18:0/17:0) (SMP0038944, PW039848)

Organism: Homo sapiens
Category: Metabolic

Reactions:
1. NADH + Dihydroxyacetone phosphate + Hydrogen Ion => NAD + Glycerol 3-phosphate; enzyme: Glycerol-3-phosphate dehydrogenase [NAD(+)], cytoplasmic (GPD1)
2. Anteisopentacosanoyl-CoA + Glycerol 3-phosphate => Coenzyme A + LPA(a-25:0/0:0); enzyme: Glycerol-3-phosphate acyltransferase 1, mitochondrial (GPAM)
3. LPA(a-25:0/0:0) + Stearoyl-CoA => Coenzyme A + PA(a-25:0/18:0); enzyme: 1-acyl-sn-glycerol-3-phosphate acyltransferase alpha (AGPAT1)
4. Water + PA(a-25:0/18:0) => DG(a-25:0/18:0/0:0) + Phosphate; enzyme: Phosphatidate phosphatase LPIN1 (LPIN1)
5. DG(a-25:0/18:0/0:0) + Heptadecanoyl-CoA => Coenzyme A + TG(a-25:0/18:0/17:0); enzyme: Diacylglycerol O-acyltransferase 1 (DGAT1)

Linked pathways:
Glycolysis via Dihydroxyacetone phosphate

Proteins:
Glycerol-3-phosphate acyltransferase 1, mitochondrial (GPAM, Q9HCL2); Glycerol-3-phosphate dehydrogenase [NAD(+)], cytoplasmic (GPD1, P21695); 1-acyl-sn-glycerol-3-phosphate acyltransferase alpha (AGPAT1, Q99943); Diacylglycerol O-acyltransferase 1 (DGAT1, O75907); Phosphatidate phosphatase LPIN1 (LPIN1, Q14693)

Metabolites:
Anteisopentacosanoyl-CoA; Coenzyme A; DG(a-25:0/18:0/0:0); Dihydroxyacetone phosphate; Glycerol 3-phosphate; Heptadecanoyl-CoA; Hydrogen Ion; LPA(a-25:0/0:0); NAD; NADH; PA(a-25:0/18:0); Phosphate; Stearoyl-CoA; TG(a-25:0/18:0/17:0); Water

Summary:
A triglyceride (TG, triacylglycerol, TAG, or triacylglyceride) is an ester derived from glycerol and three fatty acids. Triglycerides are the main constituents of body fat in humans and other animals, as well as vegetable fat. They are also present in the blood to enable the bidirectional transference of adipose fat and blood glucose from the liver, and are a major component of human skin oils. (Wikipedia) De novo biosynthesis of triglycerides is also known as the phosphatidic acid pathway, and it is mainly associated with the liver and adipose tissue. All membrane-localized enzymes are coloured dark green in the image. First, dihydroxyacetone phosphate (or glycerone phosphate) from glycolysis is used by the cytosolic enzyme glycerol-3-phosphate dehydrogenase [NAD(+)] to synthesize sn-glycerol 3-phosphate. Second, the mitochondrial outer membrane enzyme glycerol-3-phosphate acyltransferase esterifies an acyl-group to the sn-1 position of sn-glycerol 3-phosphate to form 1-acyl-sn-glycerol 3-phosphate (lysophosphatidic acid or LPA). The next three steps are localized to the endoplasmic reticulum membrane. The enzyme 1-acyl-sn-glycerol-3-phosphate acyltransferase converts LPA into phosphatidic acid (1,2-diacyl-sn-glycerol 3-phosphate) by esterifying an acyl-group to the sn-2 position of the glycerol backbone. Next, magnesium-dependent phosphatidate phosphatase catalyzes the conversion of phosphatidic acid into diacylglycerol. Last, the enzyme diacylglycerol O-acyltransferase synthesizes triacylglycerol from diacylglycerol and a fatty acyl-CoA.

References:
PMID 18238778, PMID 21873652, PMID 16214399, PMID 8944226, PMID 24549054, PMID 7772607, PMID 14702039, PMID 17974005